Valine, leucine and isoleucine degradation in an organism or community that the file does not name
Subsystem of bin1_SPAdes_re-assembly_contigs.fa_assembly.RAST.mdl (vicru93/Community-scale-metabolic-modelling-in-AD), a genome-scale metabolic model of an organism or community that the file does not name. It holds 4 reactions and 3 genes.
The model file names no subsystems; reactions are grouped by the subsystem or pathway that their identifiers have in BiGG, VMH, KEGG or MetaCyc, so a group may be only a fragment of its pathway.

1. (2S,3S)-3-hydroxy-2-methylbutanoyl-CoA:NAD+ oxidoreductase (rxn02933_c0), EC 1.1.1.35, 1.1.1.178
   NAD + 2-methyl-3-hydroxy-butyryl-CoA <-> NADH + H+ + 2-Methylacetoacetyl-CoA  (cytosol)
   Genes: bin1_SPAdes_re-assembly_contigs.fa_assembly.RAST.CDS.2009

2. L-Isoleucine:2-oxoglutarate aminotransferase (rxn01575_c0), EC 2.6.1.42
   2-Oxoglutarate + L-Isoleucine <-> L-Glutamate + 3MOP  (cytosol)
   Genes: bin1_SPAdes_re-assembly_contigs.fa_assembly.RAST.CDS.852_mRNA and bin1_SPAdes_re-assembly_contigs.fa_assembly.RAST.CDS.852

3. L-Valine:2-oxoglutarate aminotransferase (rxn00903_c0), EC 2.6.1.42, 2.6.1.6
   2-Oxoglutarate + L-Valine <-> L-Glutamate + 3-Methyl-2-oxobutanoate  (cytosol)
   Genes: bin1_SPAdes_re-assembly_contigs.fa_assembly.RAST.CDS.852_mRNA and bin1_SPAdes_re-assembly_contigs.fa_assembly.RAST.CDS.852

4. L-Leucine:2-oxoglutarate aminotransferase (rxn00806_c0), EC 2.6.1.42, 2.6.1.6, 2.6.1.67
   2-Oxoglutarate + L-Leucine <-> L-Glutamate + 4MOP  (cytosol)
   Genes: bin1_SPAdes_re-assembly_contigs.fa_assembly.RAST.CDS.852_mRNA and bin1_SPAdes_re-assembly_contigs.fa_assembly.RAST.CDS.852